Cofactor and Prosthetic Group Biosynthesis in an organism or community that the file does not name
Subsystem of SRR9275126.asm1 (Gibbons-Lab/2021_microbiome_course_data), a genome-scale metabolic model of an organism or community that the file does not name. It holds 124 reactions and 105 genes.
The model file names no subsystems; reactions are grouped by the subsystem or pathway that their identifiers have in BiGG, VMH, KEGG or MetaCyc, so a group may be only a fragment of its pathway.

1. 4-amino-4-deoxychorismate synthase (ADCS), EC 2.6.1.85
   Chorismate + L-Glutamine → 4-amino-4-deoxychorismate + L-Glutamate  (cytosol)
   Genes: k141_114_72 or k141_114_73 or k141_99_58 or (k141_114_72 and k141_114_73) or (k141_114_73 and k141_29_57) or (k141_114_73 and k141_99_58)

2. 4-aminobenzoate synthase (ADCL), EC 4.1.3.38
   4-amino-4-deoxychorismate → 4-Aminobenzoate + H+ + Pyruvate  (cytosol)
   Genes: k141_114_73 or k141_29_57 or k141_99_58

3. Dihydropteroate synthase (DHPS2), EC 2.5.1.15
   4-Aminobenzoate + 6-hydroxymethyl-dihydropterin pyrophosphate → Dihydropteroate + Diphosphate  (cytosol)
   Genes: k141_111_56

4. Dihydrofolate synthase (DHFS), EC 6.3.2.12, 6.3.2.17
   ATP + Dihydropteroate + L-Glutamate → ADP + 7,8-Dihydrofolate + H+ + Phosphate  (cytosol)
   Genes: k141_70_18

5. Dihydrofolate reductase (DHFR), EC 1.5.1.3
   7,8-Dihydrofolate + H+ + NADPH ⇌ NADP+ + 5,6,7,8-Tetrahydrofolate  (cytosol)
   Genes: k141_54_25 or k141_92_90 or k141_92_91

6. 1-deoxy-D-xylulose 5-phosphate synthase (DXPS), EC 2.2.1.7
   Glyceraldehyde 3-phosphate + H+ + Pyruvate → CO2 + 1-deoxy-D-xylulose 5-phosphate  (cytosol)
   Genes: k141_28_103 or k141_80_61

7. 1-deoxy-D-xylulose reductoisomerase (DXPRIi), EC 1.1.1.267
   1-deoxy-D-xylulose 5-phosphate + H+ + NADPH → 2-C-methyl-D-erythritol 4-phosphate + NADP+  (cytosol)
   Genes: k141_92_139

8. 2-C-methyl-D-erythritol 4-phosphate cytidylyltransferase (MEPCT), EC 2.7.7.60
   2-C-methyl-D-erythritol 4-phosphate + CTP + H+ → 4-(cytidine 5'-diphospho)-2-C-methyl-D-erythritol + Diphosphate  (cytosol)
   Genes: k141_13_7 or k141_62_91 or k141_81_11

9. 4-(cytidine 5'-diphospho)-2-C-methyl-D-erythritol kinase (CDPMEK), EC 2.7.1.148
   4-(cytidine 5'-diphospho)-2-C-methyl-D-erythritol + ATP → 2-phospho-4-(cytidine 5'-diphospho)-2-C-methyl-D-erythritol + ADP + H+  (cytosol)
   Genes: k141_124_12

10. 2-C-methyl-D-erythritol 2,4-cyclodiphosphate synthase (MECDPS), EC 4.6.1.12
   2-phospho-4-(cytidine 5'-diphospho)-2-C-methyl-D-erythritol → 2-C-methyl-D-erythritol 2,4-cyclodiphosphate + CMP  (cytosol)
   Genes: k141_81_11

11. 2C-methyl-D-erythritol 2,4 cyclodiphosphate dehydratase (MECDPDH2)
   2-C-methyl-D-erythritol 2,4-cyclodiphosphate + NADH → 1-hydroxy-2-methyl-2-(E)-butenyl 4-diphosphate + H2O + NAD+  (cytosol)
   Genes: k141_73_61

12. 1-hydroxy-2-methyl-2-(E)-butenyl 4-diphosphate reductase (dmpp) (DMPPS), EC 1.17.1.2
   1-hydroxy-2-methyl-2-(E)-butenyl 4-diphosphate + H+ + NADH → Dimethylallyl diphosphate + H2O + NAD+  (cytosol)
   Genes: k141_122_111 or k141_92_77

13. Dimethylallyltranstransferase (DMATT), EC 2.5.1.1
   Dimethylallyl diphosphate + Isopentenyl diphosphate → Geranyl diphosphate + Diphosphate  (cytosol)
   Genes: k141_111_446 or k141_92_80

14. Geranyltranstransferase (GRTT), EC 2.5.1.10
   Geranyl diphosphate + Isopentenyl diphosphate → Farnesyl diphosphate + Diphosphate  (cytosol)
   Genes: k141_111_446 or k141_54_76 or k141_92_80

15. Octaprenyl pyrophosphate synthase (OCTDPS), EC 2.5.1.90
   Farnesyl diphosphate + 5 Isopentenyl diphosphate → All-trans-Octaprenyl diphosphate + 5 Diphosphate  (cytosol)
   Genes: k141_111_446

16. 1,4-dihydroxy-2-naphthoate octaprenyltransferase (DHNAOT4), EC 2.5.1.74
   1,4-Dihydroxy-2-naphthoate + H+ + All-trans-Octaprenyl diphosphate → 2-Demethylmenaquinol 8 + CO2 + Diphosphate  (cytosol)
   Genes: k141_92_126

17. S-adenosylmethione:2-demthylmenaquinole methyltransferase (menaquinone 8) (AMMQLT8), EC 2.1.1.163
   2-Demethylmenaquinol 8 + S-Adenosyl-L-methionine → S-Adenosyl-L-homocysteine + H+ + Menaquinol 8  (cytosol)
   Genes: k141_122_240

18. Undecaprenyl diphosphate synthase (UDCPDPS), EC 2.5.1.31
   Farnesyl diphosphate + 8 Isopentenyl diphosphate + H+ → 8 Diphosphate + Undecaprenyl diphosphate  (cytosol)
   Genes: k141_54_76 or (k141_111_446 and k141_54_76)

19. 1-hydroxy-2-methyl-2-(E)-butenyl 4-diphosphate reductase (ipdp) (IPDPS), EC 1.17.1.2
   1-hydroxy-2-methyl-2-(E)-butenyl 4-diphosphate + H+ + NADH → H2O + Isopentenyl diphosphate + NAD+  (cytosol)
   Genes: k141_122_111

20. Pyridoxine 5'-phosphate synthase (PDX5PS)
   1-deoxy-D-xylulose 5-phosphate + NAD+ + O-Phospho-4-hydroxy-L-threonine → CO2 + 2 H2O + H+ + NADH + Pyridoxine 5'-phosphate + Phosphate  (cytosol)
   Genes: k141_122_82 or (k141_122_82 and k141_13_2)

21. Pyridoxine 5'-phosphate oxidase (PDX5POi), EC 1.4.3.5
   O2 + Pyridoxine 5'-phosphate → Hydrogen peroxide + Pyridoxal 5'-phosphate  (cytosol)
   Genes: k141_27_4

22. D-alanine transaminase (ALATA_D2)
   D-Alanine + Pyridoxal 5'-phosphate → Pyridoxamine 5'-phosphate + Pyruvate  (cytosol)
   Genes: k141_66_21

23. Hypothetical enyme (HYPOE), EC 3.1.3.74
   H2O + Pyridoxamine 5'-phosphate → Phosphate + Pyridoxamine  (cytosol)

24. Pyridoxamine kinase (PYDAMK), EC 2.7.1.35
   ATP + Pyridoxamine → ADP + H+ + Pyridoxamine 5'-phosphate  (cytosol)
   Genes: k141_126_54

25. Pyridoxamine 5'-phosphate oxidase (PYAM5PO), EC 1.4.3.5
   H2O + O2 + Pyridoxamine 5'-phosphate → Hydrogen peroxide + Ammonium + Pyridoxal 5'-phosphate  (cytosol)
   Genes: k141_27_4

26. Alanine transaminase (ALATA_L2)
   L-Alanine + Pyridoxal 5'-phosphate → Pyridoxamine 5'-phosphate + Pyruvate  (cytosol)
   Genes: k141_66_21

27. Pyridoxal 5-phosphate phosphatase (PYDXPP), EC 3.1.3.74
   H2O + Pyridoxal 5'-phosphate → Phosphate + Pyridoxal  (cytosol)
   Genes: k141_29_56

28. Pyridoxine 5-phosphate phosphatase (PDXPP), EC 3.1.3.74
   H2O + Pyridoxine 5'-phosphate → Phosphate + Pyridoxine  (cytosol)
   Genes: k141_29_56

29. Pyridoxine kinase (PYDXNK), EC 2.7.1.35
   ATP + Pyridoxine → ADP + H+ + Pyridoxine 5'-phosphate  (cytosol)
   Genes: k141_126_54

30. Thiazole phosphate synthesis (THZPSN)
   ATP + L-Cysteine + 1-deoxy-D-xylulose 5-phosphate + L-Tyrosine → 4-Hydroxy-benzyl alcohol + 4-Methyl-5-(2-phosphoethyl)-thiazole + L-Alanine + AMP + CO2 + H2O + H+ + Diphosphate  (cytosol)
   Genes: k141_111_297 or k141_124_121 or k141_124_124 or k141_96_27 or (k141_111_297 and k141_124_121) or (k141_111_297 and k141_124_124) or (k141_124_121 and k141_124_122 and k141_124_124) or (k141_124_121 and k141_124_122 and k141_124_124 and k141_124_126)

31. Thiamine-phosphate diphosphorylase (TMPPP), EC 2.5.1.3
   2-Methyl-4-amino-5-hydroxymethylpyrimidine diphosphate + 4-Methyl-5-(2-phosphoethyl)-thiazole + H+ → Diphosphate + Thiamin monophosphate  (cytosol)
   Genes: k141_124_125 or k141_99_81

32. Thiamine-phosphate kinase (TMPK), EC 2.7.4.16
   ATP + Thiamin monophosphate → ADP + Thiamine diphosphate  (cytosol)
   Genes: k141_21_12

33. 2-oxoglutarate decarboxylase (OXGDC2), EC 4.1.1.71
   2-Oxoglutarate + H+ + Thiamine diphosphate → CO2 + Succinate semialdehyde-thiamin diphosphate anion  (cytosol)
   Genes: k141_29_58

34. 2-succinyl-6-hydroxy-2,4-cyclohexadiene 1-carboxylate synthase (SHCHCS2)
   Isochorismate + Succinate semialdehyde-thiamin diphosphate anion → 2-Succinyl-6-hydroxy-2,4-cyclohexadiene-1-carboxylate + Pyruvate + Thiamine diphosphate  (cytosol)
   Genes: k141_29_58

35. O-succinylbenzoate-CoA synthase (SUCBZS), EC 4.2.1.113
   2-Succinyl-6-hydroxy-2,4-cyclohexadiene-1-carboxylate → H2O + O-Succinylbenzoate  (cytosol)

36. O-succinylbenzoate-CoA ligase (SUCBZL), EC 6.2.1.26
   ATP + CoA + O-Succinylbenzoate → AMP + Diphosphate + O-Succinylbenzoyl-CoA  (cytosol)
   Genes: k141_37_16

37. 1,4-dihydroxy-2-napthoyl-CoA synthase (DHNCOAS)
   H+ + O-Succinylbenzoyl-CoA → 1,4-dihydroxy-2-napthoyl-CoA + H2O  (cytosol)
   Genes: k141_29_59

38. 1,4-dihydroxy-2-napthoyl-CoA thioesterase (DHNCOAT)
   1,4-dihydroxy-2-napthoyl-CoA + H2O → CoA + 1,4-Dihydroxy-2-naphthoate + H+  (cytosol)
   Genes: k141_29_56

39. Naphthoate synthase (NPHS), EC 4.1.3.36
   O-Succinylbenzoyl-CoA → CoA + 1,4-Dihydroxy-2-naphthoate  (cytosol)
   Genes: k141_29_59

40. Thiamin pyrophosphatase (TDP), EC 3.6.1.-, 3.6.1.15
   H2O + Thiamine diphosphate → H+ + Phosphate + Thiamin monophosphate  (cytosol)
   Genes: k141_19_18

41. 8-amino-7-oxononanoate synthase (AOXSr), EC 2.3.1.47
   L-Alanine + H+ + Pimeloyl-CoA ⇌ 8-Amino-7-oxononanoate + CO2 + CoA  (cytosol)
   Genes: k141_18_82 or k141_31_123 or k141_40_30 or k141_80_15

42. Adenosylmethionine-8-amino-7-oxononanoate transaminase (AMAOTr), EC 2.6.1.62
   8-Amino-7-oxononanoate + S-Adenosyl-L-methionine ⇌ S-Adenosyl-4-methylthio-2-oxobutanoate + 7,8-Diaminononanoate  (cytosol)
   Genes: k141_18_83

43. Dethiobiotin synthase (DBTS), EC 6.3.3.3
   ATP + CO2 + 7,8-Diaminononanoate → ADP + Dethiobiotin + 3 H+ + Phosphate  (cytosol)
   Genes: k141_18_79

44. Biotin synthase (ala-L producing) (BTS2)
   L-Cysteine + Dethiobiotin ⇌ L-Alanine + Biotin + 2 H+  (cytosol)
   Genes: k141_18_83

45. Biotin synthase (BTS3r), EC 2.8.1.6
   Dethiobiotin + 2 Sulfur ⇌ Biotin + Hydrogen sulfide  (cytosol)
   Genes: k141_18_83 or k141_96_28

46. Biotin synthase (BTS4), EC 2.8.1.6
   S-Adenosyl-L-methionine + Dethiobiotin + Sulfur → Biotin + 5'-Deoxyadenosine + H+ + L-Methionine  (cytosol)
   Genes: k141_18_83

47. 5'-deoxyadenosine nuclosidase (5DOAN)
   5'-Deoxyadenosine + H2O → 5'-deoxyribose + Adenine  (cytosol)

48. DTBTST
   2 S-Adenosyl-L-methionine + Dethiobiotin + Sulfur → Biotin + 2 5'-Deoxyadenosine + 2 L-Methionine  (cytosol)
   Genes: k141_18_83

49. Glutamyl-tRNA synthetase (GLUTRS), EC 6.1.1.17, 6.1.1.24
   ATP + L-Glutamate + TRNA (Glu) → AMP + L-Glutamyl-tRNA(Glu) + Diphosphate  (cytosol)
   Genes: k141_132_22 or k141_70_28

50. Glutamyl-tRNA reductase (GLUTRR), EC 1.2.1.70
   L-Glutamyl-tRNA(Glu) + H+ + NADPH → L-Glutamate 1-semialdehyde + NADP+ + TRNA (Glu)  (cytosol)

51. Glutamate-1-semialdehyde aminotransferase (G1SAT), EC 5.4.3.8
   L-Glutamate 1-semialdehyde ⇌ 5-Amino-4-oxopentanoate  (cytosol)

52. Porphobilinogen synthase (PPBNGS), EC 4.2.1.24
   2 5-Amino-4-oxopentanoate → 2 H2O + H+ + Porphobilinogen  (cytosol)

53. O-Phospho-4-hydroxy-L-threonine:2-oxoglutarate aminotransferase (OHPBAT), EC 2.6.1.52
   L-Glutamate + 2-Oxo-3-hydroxy-4-phosphobutanoate ⇌ 2-Oxoglutarate + O-Phospho-4-hydroxy-L-threonine  (cytosol)
   Genes: k141_55_163

54. 2-succinyl-5-enolpyruvyl-6-hydroxy-3-cyclohexene-1-carboxylate synthase (SEPHCHCS), EC 2.2.1.9
   2-Oxoglutarate + H+ + Isochorismate → 2-succinyl-5-enolpyruvyl-6-hydroxy-3-cyclohexene-1-carboxylate + CO2  (cytosol)
   Genes: k141_29_58

55. 2-succinyl-6-hydroxy-2,4-cyclohexadiene 1-carboxylate synthase (SHCHCS3), EC 4.2.99.20
   2-succinyl-5-enolpyruvyl-6-hydroxy-3-cyclohexene-1-carboxylate → 2-Succinyl-6-hydroxy-2,4-cyclohexadiene-1-carboxylate + Pyruvate  (cytosol)
   Genes: k141_29_58

56. 4-Hydroxy-L-threonine synthase (4HTHRS), EC 4.2.3.1
   H2O + O-Phospho-4-hydroxy-L-threonine → 4-Hydroxy-L-threonine + Phosphate  (cytosol)
   Genes: k141_39_26

57. 4-Hydroxy-L-threonine kinase (4HTHRK), EC 2.7.1
   4-Hydroxy-L-threonine + ATP → ADP + H+ + O-Phospho-4-hydroxy-L-threonine  (cytosol)

58. 4-amino-2-methyl-5-phosphomethylpyrimidine synthetase (AMPMS2)
   5-amino-1-(5-phospho-D-ribosyl)imidazole + H2O + NAD+ → 4-Amino-2-methyl-5-phosphomethylpyrimidine + 2 Formate + 3 H+ + NADH  (cytosol)
   Genes: k141_124_123

59. Phosphomethylpyrimidine kinase (PMPK), EC 2.7.4.7
   4-Amino-2-methyl-5-phosphomethylpyrimidine + ATP → 2-Methyl-4-amino-5-hydroxymethylpyrimidine diphosphate + ADP  (cytosol)
   Genes: k141_126_54 or k141_99_81

60. Aspartate 1-decarboxylase (ASP1DC), EC 4.1.1.11, 4.1.1.15
   L-Aspartate + H+ → Beta-Alanine + CO2  (cytosol)
   Genes: k141_122_146 or k141_73_117

61. Pantothenate synthase (PANTS), EC 6.3.2.1
   Beta-Alanine + ATP + (R)-Pantoate → AMP + H+ + (R)-Pantothenate + Diphosphate  (cytosol)
   Genes: k141_122_147

62. Pantothenate kinase (PNTK), EC 2.7.1.33
   ATP + (R)-Pantothenate → D-4'-Phosphopantothenate + ADP + H+  (cytosol)

63. Phosphopantothenate-cysteine ligase (PPNCL2), EC 6.3.2.5
   D-4'-Phosphopantothenate + CTP + L-Cysteine → N-((R)-4-Phosphopantothenoyl)-L-cysteine + CMP + H+ + Diphosphate  (cytosol)
   Genes: k141_80_6

64. Phosphopantothenoylcysteine decarboxylase (PPCDC), EC 4.1.1.36
   N-((R)-4-Phosphopantothenoyl)-L-cysteine + H+ → CO2 + Pantetheine 4'-phosphate  (cytosol)
   Genes: k141_80_6

65. Pantetheine-phosphate adenylyltransferase (PTPATi), EC 2.7.7.3
   ATP + H+ + Pantetheine 4'-phosphate → Dephospho-CoA + Diphosphate  (cytosol)
   Genes: k141_10_87 or k141_95_39

66. Dephospho-CoA kinase (DPCOAK), EC 2.7.1.24
   ATP + Dephospho-CoA → ADP + CoA + H+  (cytosol)
   Genes: k141_31_41

67. L-aspartate oxidase (ASPO3)
   L-Aspartate + Ubiquinone-8 → H+ + Iminoaspartate + Ubiquinol-8  (cytosol)
   Genes: k141_19_48

68. Quinolinate synthase (QULNS), EC 2.5.1.72
   Dihydroxyacetone phosphate + Iminoaspartate → 2 H2O + Phosphate + Quinolinate  (cytosol)
   Genes: k141_19_35

69. Nicotinate-nucleotide diphosphorylase (carboxylating) (NNDPR), EC 2.4.2.19
   2 H+ + 5-Phospho-alpha-D-ribose 1-diphosphate + Quinolinate → CO2 + Nicotinate D-ribonucleotide + Diphosphate  (cytosol)
   Genes: k141_27_20

70. L-aspartate oxidase (ASPO4)
   L-Aspartate + Menaquinone 8 → H+ + Iminoaspartate + Menaquinol 8  (cytosol)
   Genes: k141_19_48

71. L-aspartate oxidase (ASPO5), EC 1.5.99
   L-Aspartate + Fumarate → H+ + Iminoaspartate + Succinate  (cytosol)
   Genes: k141_19_48

72. L-aspartate oxidase (ASPO6), EC 1.4.3.16
   L-Aspartate + O2 → Hydrogen peroxide + H+ + Iminoaspartate  (cytosol)
   Genes: k141_19_48

73. 6-carboxyhexanoate-CoA ligase (CHCOAL), EC 6.2.1.14
   ATP + CoA + Pimelate → AMP + Pimeloyl-CoA + Diphosphate  (cytosol)

74. 3,4-Dihydroxy-2-butanone-4-phosphate synthase (DB4PS), EC 4.1.99.12
   D-Ribulose 5-phosphate → 3,4-dihydroxy-2-butanone 4-phosphate + Formate  (cytosol)
   Genes: k141_39_10

75. Riboflavin synthase (RBFSa), EC 2.5.1.78, 2.5.1.9
   4-(1-D-Ribitylamino)-5-aminouracil + 3,4-dihydroxy-2-butanone 4-phosphate → 6,7-Dimethyl-8-(1-D-ribityl)lumazine + 2 H2O + Phosphate  (cytosol)
   Genes: k141_122_200 or k141_70_43 or (k141_122_200 and k141_70_43)

76. Riboflavin synthase (RBFSb), EC 2.5.1.9
   2 6,7-Dimethyl-8-(1-D-ribityl)lumazine → 4-(1-D-Ribitylamino)-5-aminouracil + Riboflavin C17H20N4O6  (cytosol)
   Genes: k141_122_200 or k141_70_43 or (k141_122_200 and k141_70_43)

77. Riboflavin kinase (RBFK), EC 2.7.1.26
   ATP + Riboflavin C17H20N4O6 → ADP + FMN C17H19N4O9P + H+  (cytosol)
   Genes: k141_73_90

78. FMN adenylyltransferase (FMNAT), EC 2.7.7.2
   ATP + FMN C17H19N4O9P + H+ → FAD + Diphosphate  (cytosol)
   Genes: k141_73_90

79. FMN reductase (FMNRx2), EC 1.5.1.-, 1.5.1.38, 1.5.1.39
   FMN C17H19N4O9P + H+ + NADPH → Reduced FMN + NADP+  (cytosol)
   Genes: k141_114_88 or k141_18_116

80. 2 3 dihydroxybenzoylserine hydrolase (DHBSH_1)
   2,3-dihydroxybenzoylserine + H2O → 2,3-Dihydroxybenzoate + L-Serine  (cytosol)

81. 2,3-dihydro-2,3-dihydroxybenzoate dehydrogenase (DHBD), EC 1.3.1.28
   2,3-Dihydro-2,3-dihydroxybenzoate + NAD+ ⇌ 2,3-Dihydroxybenzoate + H+ + NADH  (cytosol)
   Genes: k141_54_25

82. 1-Deoxy-D-xylulose kinase (DXYLK), EC 2.7.1
   ATP + 1-deoxy-D-xylulose → ADP + 1-deoxy-D-xylulose 5-phosphate + H+  (cytosol)
   Genes: k141_122_20 or k141_99_83

83. Erythrose 4-phosphate dehydrogenase (E4PD), EC 1.2.1.72
   D-Erythrose 4-phosphate + H2O + NAD+ ⇌ 4-Phospho-D-erythronate + 2 H+ + NADH  (cytosol)
   Genes: k141_122_190

84. Erythronate 4-phosphate (4per) dehydrogenase (PERD), EC 1.1.1.290
   4-Phospho-D-erythronate + NAD+ ⇌ H+ + NADH + 2-Oxo-3-hydroxy-4-phosphobutanoate  (cytosol)
   Genes: k141_111_345 or k141_27_6

85. GDP diphosphokinase (GDPDPK), EC 2.7.6.5
   ATP + GDP → AMP + H+ + Guanosine 3',5'-bis(diphosphate)  (cytosol)
   Genes: k141_28_27 or k141_66_58

86. Guanosine-3',5'-bis(diphosphate) 3'-diphosphatase (PPGPPDP), EC 3.1.7.2
   H2O + Guanosine 3',5'-bis(diphosphate) → GDP + Diphosphate  (cytosol)
   Genes: k141_122_106 or k141_28_27

87. Glutathione oxidoreductase (GTHOr), EC 1.8.1.7
   Oxidized glutathione + H+ + NADPH ⇌ 2 Reduced glutathione + NADP+  (cytosol)
   Genes: k141_27_39 or k141_97_7

88. Glutathione hydralase (periplasmic) (GTHRDHpp), EC 3.4.19.13
   Reduced glutathione + H2O → Cys Gly + L-Glutamate  (periplasm)

89. GTP cyclohydrolase I (GTPCI), EC 3.5.4.16
   GTP + H2O → 2-Amino-4-hydroxy-6-(erythro-1,2,3-trihydroxypropyl)dihydropteridine triphosphate + Formate + H+  (cytosol)
   Genes: k141_13_15

90. Dihydroneopterin triphosphate pyrophosphatase (DNTPPA), EC 3.6.1.67
   2-Amino-4-hydroxy-6-(erythro-1,2,3-trihydroxypropyl)dihydropteridine triphosphate + H2O → Dihydroneopterin monophosphate + H+ + Diphosphate  (cytosol)
   Genes: k141_37_49 or k141_55_147 or k141_96_15

91. Dihydroneopterin monophosphate dephosphorylase (DNMPPA), EC 3.6.1.-
   Dihydroneopterin monophosphate + H2O → Dihydroneopterin + Phosphate  (cytosol)
   Genes: k141_55_147 or k141_96_15

92. Dihydroneopterin aldolase reversible (DHNPA2r), EC 4.1.2.25
   Dihydroneopterin ⇌ 6-hydroxymethyl dihydropterin + Glycolaldehyde  (cytosol)
   Genes: k141_63_20

93. 6-hydroxymethyl-dihydropterin pyrophosphokinase (HPPK2), EC 2.7.6.3
   6-hydroxymethyl dihydropterin + ATP → 6-hydroxymethyl-dihydropterin pyrophosphate + AMP + H+  (cytosol)
   Genes: k141_111_493 or k141_111_56

94. GTP cyclohydrolase II (25drapp) (GTPCII2), EC 3.5.4.25
   GTP + 3 H2O → 2,5-Diamino-6-(ribosylamino)-4-(3H)-pyrimidinone 5'-phosphate + Formate + 2 H+ + Diphosphate  (cytosol)
   Genes: k141_39_10

95. Diaminohydroxyphosphoribosylaminopryrimidine deaminase (25drapp) (DHPPDA2), EC 3.5.4.26
   2,5-Diamino-6-(ribosylamino)-4-(3H)-pyrimidinone 5'-phosphate + H2O + H+ → 5-Amino-6-(5'-phosphoribosylamino)uracil + Ammonium  (cytosol)
   Genes: k141_54_74

96. 5-amino-6-(5-phosphoribosylamino)uracil reductase (APRAUR), EC 1.1.1.193
   5-Amino-6-(5'-phosphoribosylamino)uracil + H+ + NADPH → 5-Amino-6-(5'-phosphoribitylamino)uracil + NADP+  (cytosol)
   Genes: k141_54_74

97. Pyrimidine phosphatase (PMDPHT), EC 3.1.3.-, 3.1.3.104
   5-Amino-6-(5'-phosphoribitylamino)uracil + H2O → 4-(1-D-Ribitylamino)-5-aminouracil + Phosphate  (cytosol)
   Genes: k141_28_136 or (k141_122_200 and k141_70_43)

98. GTP diphosphokinase (GTPDPK), EC 2.7.6.5
   ATP + GTP → AMP + Guanosine 3'-diphosphate 5'-triphosphate + H+  (cytosol)
   Genes: k141_28_27 or k141_66_58

99. Guanosine 3'-diphosphate 5'-triphosphate 3'-diphosphatase (GDPTPDP), EC 3.1.7.2
   Guanosine 3'-diphosphate 5'-triphosphate + H2O → GTP + Diphosphate  (cytosol)
   Genes: k141_122_106 or k141_28_27

100. Hydroxyethylthiazole kinase (HETZK), EC 2.7.1.50
   4-Methyl-5-(2-hydroxyethyl)-thiazole + ATP → 4-Methyl-5-(2-phosphoethyl)-thiazole + ADP + H+  (cytosol)
   Genes: k141_124_125 or k141_96_27

101. Hydroxymethylpyrimidine kinase (ATP) (HMPK1), EC 2.7.1.49
   4-Amino-5-hydroxymethyl-2-methylpyrimidine + ATP → 4-Amino-2-methyl-5-phosphomethylpyrimidine + ADP + H+  (cytosol)
   Genes: k141_99_81

102. Isochorismate synthase (ICHORS), EC 5.4.4.2
   Chorismate ⇌ Isochorismate  (cytosol)
   Genes: k141_29_57 or k141_29_58 or k141_99_58

103. Isochorismatase (ICHORT), EC 3.3.2.1
   H2O + Isochorismate → 2,3-Dihydro-2,3-dihydroxybenzoate + Pyruvate  (cytosol)

104. Lipoate-ATP adenylate transferase (LIPATPT), EC 2.7.7.63, 6.3.1.20
   ATP + Lipoate + H+ → Lipoyl-AMP + Diphosphate  (cytosol)
   Genes: k141_102_28

105. Lipoyl-adenylate protein ligase (LIPAMPL)
   Lipoyl-AMP → AMP + Lipoate (protein bound)  (cytosol)
   Genes: k141_102_28

106. 3-methyl-2-oxobutanoate hydroxymethyltransferase (MOHMT), EC 2.1.2.11
   3-Methyl-2-oxobutanoate + H2O + 5,10-Methylenetetrahydrofolate → 2-Dehydropantoate + 5,6,7,8-Tetrahydrofolate  (cytosol)
   Genes: k141_66_60

107. 2-dehydropantoate 2-reductase (DPR), EC 1.1.1.169
   2-Dehydropantoate + H+ + NADPH → NADP+ + (R)-Pantoate  (cytosol)
   Genes: k141_92_63

108. NAD diphosphatase (NADDP), EC 3.6.1.22, 3.6.1.9
   H2O + NAD+ → AMP + 2 H+ + NMN  (cytosol)
   Genes: k141_27_37 or k141_40_56 or k141_95_28

109. Nicotinamide-nucleotide adenylyltransferase (NMNAT), EC 2.7.7.1, 2.7.7.18
   ATP + H+ + NMN → NAD+ + Diphosphate  (cytosol)
   Genes: k141_92_130

110. Nicotinamide-nucleotide amidase (NMNDA), EC 3.5.1.42
   H2O + NMN → Ammonium + Nicotinate D-ribonucleotide  (cytosol)
   Genes: k141_40_81

111. NAD kinase (NADK), EC 2.7.1.23
   ATP + NAD+ → ADP + H+ + NADP+  (cytosol)
   Genes: k141_13_1

112. NAD synthase (nh3) (NADS1), EC 6.3.1.5, 6.3.5.1
   ATP + Deamino-NAD+ + Ammonium → AMP + H+ + NAD+ + Diphosphate  (cytosol)
   Genes: k141_29_183

113. Nicotinamidase (NNAM), EC 3.5.1.19
   H2O + Nicotinamide → Nicotinate + Ammonium  (cytosol)
   Genes: k141_53_15

114. Nicotinic acid mononucleotide pyrophosphorylase (NAMNPP), EC 6.3.4.21
   ATP + H2O + Nicotinate + 5-Phospho-alpha-D-ribose 1-diphosphate → ADP + Nicotinate D-ribonucleotide + Phosphate + Diphosphate  (cytosol)
   Genes: k141_21_113

115. Tyrosine lyase (TYRL), EC 4.1.99.19
   S-Adenosyl-L-methionine + NADPH + L-Tyrosine → P-Cresol + 5'-Deoxyadenosine + Dehydroglycine + H+ + L-Methionine + NADP+  (cytosol)
   Genes: k141_124_124

116. Uroporphyrinogen-III synthase (UPP3S), EC 4.2.1.75
   Hydroxymethylbilane → H2O + Uroporphyrinogen III  (cytosol)

117. Uroporphyrinogen methyltransferase (UPP3MT), EC 2.1.1.107
   2 S-Adenosyl-L-methionine + Uroporphyrinogen III → 2 S-Adenosyl-L-homocysteine + Dihydrosirohydrochlorin + H+  (cytosol)
   Genes: k141_51_61

118. Sirohydrochlorin dehydrogenase (NAD) (SHCHD2), EC 1.3.1.76
   Dihydrosirohydrochlorin + NAD+ → H+ + NADH + Sirohydrochlorin  (cytosol)
   Genes: k141_51_61

119. Sirohydrochlorin ferrochelatase (SHCHF), EC 4.99.1.4
   Fe2+ + Sirohydrochlorin → 3 H+ + Siroheme  (cytosol)
   Genes: k141_51_61

120. Uroporphyrinogen decarboxylase (uroporphyrinogen III) (UPPDC1), EC 4.1.1.37
   4 H+ + Uroporphyrinogen III → 4 CO2 + Coproporphyrinogen III  (cytosol)

121. Coproporphyrinogen oxidase (O2 required) (CPPPGO), EC 1.3.3.3
   Coproporphyrinogen III + 2 H+ + O2 → 2 CO2 + 2 H2O + Protoporphyrinogen IX  (cytosol)
   Genes: k141_109_12

122. Protoporphyrinogen oxidase (aerobic) (PPPGO), EC 1.3.3.4
   1.5 O2 + Protoporphyrinogen IX → 3 H2O + Protoporphyrin  (cytosol)
   Genes: k141_54_73

123. Ferrochelatase (FCLT), EC 4.99.1.1
   Fe2+ + Protoporphyrin → 2 H+ + Protoheme  (cytosol)
   Genes: k141_118_11

124. Oxygen Independent coproporphyrinogen-III oxidase (CPPPGO2), EC 1.3.98.3, 1.3.99.22
   2 S-Adenosyl-L-methionine + Coproporphyrinogen III → 2 CO2 + 2 5'-Deoxyadenosine + 2 L-Methionine + Protoporphyrinogen IX  (cytosol)
   Genes: k141_109_12